EMBL GEMs Clostridium clariflavum DSM 19732: Transport, Outer Membrane Porin
Organism: Clostridium clariflavum DSM 19732
57 reactions and 1 gene.
The model file names no subsystems; reactions are grouped by the subsystem or pathway that their identifiers have in BiGG, VMH, KEGG or MetaCyc, so a group may be only a fragment of its pathway.

- L-alanine-D-glutamate-meso-2,6-diaminoheptanedioate [extracellular space] ⇌ L-alanine-D-glutamate-meso-2,6-diaminoheptanedioate [periplasm]. LalaDgluMdap (tripeptide) transport via diffusion (extracellular to periplasm), no gene assigned.
- L-alanine-D-glutamate-meso-2,6-diaminoheptanedioate-D-alanine [extracellular space] ⇌ L-alanine-D-glutamate-meso-2,6-diaminoheptanedioate-D-alanine [periplasm]. LalaDgluMdapDala (pentapeptide) transport via diffusion (extracellular to periplasm), no gene assigned.
- Acetate [extracellular space] ⇌ Acetate [periplasm]. Acetate transport via diffusion (extracellular to periplasm), encoded by WP_014253457.1.
- Adenine [extracellular space] ⇌ Adenine [periplasm]. Adenine transport via diffusion (extracellular to periplasm), no gene assigned.
- D-Alanyl-D-alanine [extracellular space] ⇌ D-Alanyl-D-alanine [periplasm]. D-alanyl-D-alanine (DalaDala) transport via diffusion (extracellular to periplasm), no gene assigned.
- N-Acetyl-D-glucosamine(anhydrous)N-Acetylmuramic acid [extracellular space] ⇌ N-Acetyl-D-glucosamine(anhydrous)N-Acetylmuramic acid [periplasm]. GlcNAc-anhMurNAc transport via diffusion (extracellular to periplasm), no gene assigned.
- Arsenite [extracellular space] ⇌ Arsenite [periplasm]. Arsenite transport via diffusion (extracellular to periplasm), no gene assigned.
- Butanesulfonate [extracellular space] ⇌ Butanesulfonate [periplasm]. Butanesulfonate transport via diffusion (extracellular to periplasm), encoded by WP_014253457.1.
- Butyrate (n-C4:0) [extracellular space] ⇌ Butyrate (n-C4:0) [periplasm]. Butyrate transport via diffusion (extracellular to periplasm), encoded by WP_014253457.1.
- Calcium [extracellular space] ⇌ Calcium [periplasm]. Calcium (Ca+2) transport via diffusion (extracellular to periplasm) (EC 3.6.3.8), encoded by WP_014253457.1.
- Cadmium [extracellular space] ⇌ Cadmium [periplasm]. Cadmium (Cd+2) transport via diffusion (extracellular to periplasm), encoded by WP_014253457.1.
- Chloride [extracellular space] ⇌ Chloride [periplasm]. Chloride (Cl-1) transport via diffusion (extracellular to periplasm), encoded by WP_014253457.1.
- CO2 [extracellular space] ⇌ CO2 [periplasm]. CO2 transport via diffusion (extracellular to periplasm), encoded by WP_014253457.1.
- Co2+ [extracellular space] ⇌ Co2+ [periplasm]. Cobalt (Co+2) transport via diffusion (extracellular to periplasm), encoded by WP_014253457.1.
- Cu2+ [extracellular space] ⇌ Cu2+ [periplasm]. Copper (Cu+2) transport via diffusion (extracellular to periplasm), encoded by WP_014253457.1.
- D-Alanine [extracellular space] ⇌ D-Alanine [periplasm]. D-Alanine transport via diffusion (extracellular to periplasm), no gene assigned.
- Decanoate (n-C10:0) [extracellular space] ⇌ Decanoate (n-C10:0) [periplasm]. Decanoate transport via diffusion (extracellular to periplasm), no gene assigned.
- Ethanesulfonate [extracellular space] ⇌ Ethanesulfonate [periplasm]. Ethanesulfonate transport via diffusion (extracellular to periplasm), encoded by WP_014253457.1.
- Ethanol [extracellular space] ⇌ Ethanol [periplasm]. Ethanol transport via diffusion (extracellular to periplasm), encoded by WP_014253457.1.
- Fe2+ [extracellular space] ⇌ Fe2+ [periplasm]. Iron (II) transport via diffusion (extracellular to periplasm), encoded by WP_014253457.1.
- Fe3+ [extracellular space] ⇌ Fe3+ [periplasm]. Iron (III) transport via diffusion (extracellular to periplasm), encoded by WP_014253457.1.
- Formate [extracellular space] ⇌ Formate [periplasm]. Formate transport via diffusion (extracellular to periplasm), encoded by WP_014253457.1.
- D-Galacturonate [extracellular space] ⇌ D-Galacturonate [periplasm]. D-galacturonate transport via diffusion (extracellular to periplasm), encoded by WP_014253457.1.
- D-Glucuronate [extracellular space] ⇌ D-Glucuronate [periplasm]. D-glucuronat transport via diffusion (extracellular to periplasm), encoded by WP_014253457.1.
- Glycerol [extracellular space] ⇌ Glycerol [periplasm]. Glycerol transport via diffusion (extracellular to periplasm), encoded by WP_014253457.1.
- H2O [extracellular space] ⇌ H2O [periplasm]. H2O transport via diffusion (extracellular to periplasm), encoded by WP_014253457.1 (can also be spontaneous).
- H2 [extracellular space] ⇌ H2 [periplasm]. Hydrogen transport via diffusion (extracellular to periplasm), encoded by WP_014253457.1.
- H+ [extracellular space] ⇌ H+ [periplasm]. Proton transport via diffusion (extracellular to periplasm), encoded by WP_014253457.1.
- Hexanoate (n-C6:0) [extracellular space] ⇌ Hexanoate (n-C6:0) [periplasm]. Hexanoate transport via diffusion (extracellular to periplasm), no gene assigned.
- Hypoxanthine [extracellular space] ⇌ Hypoxanthine [periplasm]. Hypoxanthine transport via diffusion (extracellular to periplasm), encoded by WP_014253457.1.
- L-Isoleucine [extracellular space] ⇌ L-Isoleucine [periplasm]. L-isoleucine transport via diffusion (extracellular to periplasm), encoded by WP_014253457.1.
- Isethionic acid [extracellular space] ⇌ Isethionic acid [periplasm]. Isethionate transport via diffusion (extracellular to periplasm), encoded by WP_014253457.1.
- Potassium [extracellular space] ⇌ Potassium [periplasm]. Potassium transport via diffusion (extracellular to periplasm), encoded by WP_014253457.1.
- L-Leucine [extracellular space] ⇌ L-Leucine [periplasm]. L-leucine transport via diffusion (extracellular to periplasm), encoded by WP_014253457.1.
- Methanol [extracellular space] ⇌ Methanol [periplasm]. Methanol transport via diffusion (extracellular to periplasm), encoded by WP_014253457.1.
- Magnesium [extracellular space] ⇌ Magnesium [periplasm]. Magnesium (Mg+2) transport via diffusion (extracellular to periplasm), encoded by WP_014253457.1.
- Mn2+ [extracellular space] ⇌ Mn2+ [periplasm]. Manganese (Mn+2) transport via diffusion (extracellular to periplasm), encoded by WP_014253457.1.
- Molybdate [extracellular space] ⇌ Molybdate [periplasm]. Molybdate transport via diffusion (extracellular to periplasm), encoded by WP_014253457.1.
- Sodium [extracellular space] ⇌ Sodium [periplasm]. Sodium transport via diffusion (extracellular to periplasm), encoded by WP_014253457.1.
- Ammonium [extracellular space] ⇌ Ammonium [periplasm]. Ammonia transport via diffusion (extracellular to periplasm), encoded by WP_014253457.1 (can also be spontaneous).
- Nickel [extracellular space] ⇌ Nickel [periplasm]. Nickel transport via diffusion (extracellular to periplasm), encoded by WP_014253457.1.
- Nitrite [extracellular space] ⇌ Nitrite [periplasm]. Nitrite transport via diffusion (extracellular to periplasm), encoded by WP_014253457.1.
- Nitrate [extracellular space] ⇌ Nitrate [periplasm]. Nitrate transport via diffusion (extracellular to periplasm), encoded by WP_014253457.1.
- Octanoate (n-C8:0) [extracellular space] ⇌ Octanoate (n-C8:0) [periplasm]. Octanoate transport via diffusion (extracellular to periplasm), no gene assigned.
- Phosphate [extracellular space] ⇌ Phosphate [periplasm]. Phosphate transport via diffusion (extracellular to periplasm), encoded by WP_014253457.1.
- Propionate (n-C3:0) [extracellular space] ⇌ Propionate (n-C3:0) [periplasm]. Propionate transport via diffusion, encoded by WP_014253457.1.
- Pyruvate [extracellular space] ⇌ Pyruvate [periplasm]. Pyruvate transport via diffusion (extracellular to periplasm), encoded by WP_014253457.1.
- D-Ribose [extracellular space] ⇌ D-Ribose [periplasm]. Ribose transport via diffusion (extracellular to periplasm), no gene assigned.
- Sulfite [extracellular space] ⇌ Sulfite [periplasm]. Sulfite transport via diffusion (extracellular to periplasm), encoded by WP_014253457.1.
- Sulfate [extracellular space] ⇌ Sulfate [periplasm]. Sulfate transport via diffusion (extracellular to periplasm), encoded by WP_014253457.1.
- Sulfoacetate [extracellular space] ⇌ Sulfoacetate [periplasm]. Sulfoaceate transport via diffusion (extracellular to periplasm), encoded by WP_014253457.1.
- Taurine [extracellular space] ⇌ Taurine [periplasm]. Taurine transport via diffusion (extracellular to periplasm), encoded by WP_014253457.1.
- Thiosulfate [extracellular space] ⇌ Thiosulfate [periplasm]. Thiosulfate transport via diffusion (extracellular to periplasm), encoded by WP_014253457.1.
- Uracil [extracellular space] ⇌ Uracil [periplasm]. Uracil transport via diffusion (extracellular to periplasm), no gene assigned.
- L-Valine [extracellular space] ⇌ L-Valine [periplasm]. L-valine transport via diffusion (extracellular to periplasm), encoded by WP_014253457.1.
- L-Xylulose [extracellular space] ⇌ L-Xylulose [periplasm]. L-xylulose transport via diffusion (extracellular to periplasm), no gene assigned.
- Zinc [extracellular space] ⇌ Zinc [periplasm]. Zinc (Zn+2) transport via diffusion (extracellular to periplasm), encoded by WP_014253457.1.